A KEGG organism pathway
Organism: Burkholderia sp. FERM BP-3421 (Prokaryotes > Bacteria > Betaproteobacteria > Burkholderia)
Derived from the reference map by orthology, which does not show that the pathway is active here.
Only part of this genome's gene assignments is listed here.

Reaction sequence 1:
1. beta-D-Glucose 6-phosphate => D-Glucono-1,5-lactone 6-phosphate. beta-D-Glucose 6-phosphate + NADP+ <=> D-Glucono-1,5-lactone 6-phosphate + NADPH + H+ (R02736, EC 1.1.1.363, 1.1.1.49). Catalysed by glucose-6-phosphate 1-dehydrogenase: zwf (Bsp3421_000534), zwf (Bsp3421_003357). Alternatively: beta-D-Glucose 6-phosphate + NAD+ <=> D-Glucono-1,5-lactone 6-phosphate + NADH + H+ (R10907, EC 1.1.1.363). Catalysed by glucose-6-phosphate 1-dehydrogenase: zwf.
2. D-Glucono-1,5-lactone 6-phosphate => 6-Phospho-D-gluconate. D-Glucono-1,5-lactone 6-phosphate + H2O <=> 6-Phospho-D-gluconate (R02035, EC 3.1.1.31). Catalysed by 6-phosphogluconolactonase: pgl (Bsp3421_003356).
3. 6-Phospho-D-gluconate => D-Ribulose 5-phosphate. 6-Phospho-D-gluconate + NADP+ <=> D-Ribulose 5-phosphate + CO2 + NADPH + H+ (R01528, EC 1.1.1.44). Catalysed by 6-phosphogluconate dehydrogenase: gndA (Bsp3421_002793). Alternatively: 6-Phospho-D-gluconate + NAD+ <=> D-Ribulose 5-phosphate + CO2 + NADH + H+ (R10221, EC 1.1.1.343). Catalysed by 6-phosphogluconate dehydrogenase: gndA.
4. D-Ribulose 5-phosphate <=> D-Xylulose 5-phosphate (R01529, EC 5.1.3.1). Catalysed by ribulose-phosphate 3-epimerase: rpe (Bsp3421_006433).
5. From the product of step 3: D-Ribulose 5-phosphate <=> D-Ribose 5-phosphate. D-Ribose 5-phosphate <=> D-Ribulose 5-phosphate (R01056, EC 5.3.1.6). Catalysed by ribose 5-phosphate isomerase A: rpiA (Bsp3421_004440); ribose 5-phosphate isomerase B: rpiB (Bsp3421_001168).
6. D-Ribose 5-phosphate + D-Xylulose 5-phosphate <=> Sedoheptulose 7-phosphate + D-Glyceraldehyde 3-phosphate. Sedoheptulose 7-phosphate + D-Glyceraldehyde 3-phosphate <=> D-Ribose 5-phosphate + D-Xylulose 5-phosphate (R01641, EC 2.2.1.1). Catalysed by transketolase: Bsp3421_000775, tkt (Bsp3421_006539).
7. Sedoheptulose 7-phosphate + D-Glyceraldehyde 3-phosphate <=> D-Erythrose 4-phosphate + D-Fructose 6-phosphate (R08575, EC 2.2.1.2). Catalysed by transaldolase: tal (Bsp3421_004964).
8. D-Erythrose 4-phosphate + D-Xylulose 5-phosphate <=> D-Fructose 6-phosphate + D-Glyceraldehyde 3-phosphate. D-Fructose 6-phosphate + D-Glyceraldehyde 3-phosphate <=> D-Erythrose 4-phosphate + D-Xylulose 5-phosphate (R01067, EC 2.2.1.1). Catalysed by transketolase: Bsp3421_000775, tkt.
9. D-Fructose 6-phosphate <=> alpha-D-Glucose 6-phosphate. alpha-D-Glucose 6-phosphate <=> D-Fructose 6-phosphate (R13199, EC 5.3.1.9). Catalysed by glucose-6-phosphate isomerase: pgi (Bsp3421_003999).
10. alpha-D-Glucose 6-phosphate <=> beta-D-Glucose 6-phosphate (R02739, EC 5.3.1.9). Catalysed by glucose-6-phosphate isomerase: pgi.

Reaction sequence 2:
1. beta-D-Glucose 6-phosphate => D-Glucono-1,5-lactone 6-phosphate. Reaction R02736 (zwf), as in step 1 of reaction sequence 1.
2. D-Glucono-1,5-lactone 6-phosphate => 6-Phospho-D-gluconate. Reaction R02035 (pgl), as in step 2 of reaction sequence 1.
3. 6-Phospho-D-gluconate => 2-Dehydro-3-deoxy-6-phospho-D-gluconate. 6-Phospho-D-gluconate <=> 2-Dehydro-3-deoxy-6-phospho-D-gluconate + H2O (R02036, EC 4.2.1.12). Catalysed by phosphogluconate dehydratase: edd (Bsp3421_006560).
4. 2-Dehydro-3-deoxy-6-phospho-D-gluconate <=> D-Glyceraldehyde 3-phosphate + Pyruvate (R05605, EC 4.1.2.14). Catalysed by 2-dehydro-3-deoxyphosphogluconate aldolase / (4S)-4-hydroxy-2-oxoglutarate aldolase: eda (Bsp3421_006561).

Further reactions:
  D-Fructose 1,6-bisphosphate <=> D-Glyceraldehyde 3-phosphate. D-Fructose 1,6-bisphosphate <=> Glycerone phosphate + D-Glyceraldehyde 3-phosphate (R01068, EC 4.1.2.13). Catalysed by fructose-bisphosphate aldolase, class II: fba (Bsp3421_005322); fructose-bisphosphate aldolase / 2-amino-3,7-dideoxy-D-threo-hept-6-ulosonate synthase: Bsp3421_002909.
  alpha-D-Glucose 6-phosphate <=> beta-D-Fructose 6-phosphate (R02740, EC 5.3.1.9). Catalysed by glucose-6-phosphate isomerase: pgi.
  D-Gluconic acid => 6-Phospho-D-gluconate. ATP + D-Gluconic acid <=> ADP + 6-Phospho-D-gluconate (R01737, EC 2.7.1.12). Catalysed by gluconokinase: Bsp3421_006565.
  D-Ribose <=> D-Ribose 5-phosphate. ATP + D-Ribose <=> ADP + D-Ribose 5-phosphate (R01051, EC 2.7.1.15). Catalysed by ribokinase: rbsK (Bsp3421_004375).
  alpha-D-Ribose 1-phosphate <=> D-Ribose 5-phosphate (R01057, EC 5.4.2.2). Catalysed by phosphoglucomutase: pgm (Bsp3421_000224).
  2-Deoxy-D-ribose 5-phosphate <=> D-Glyceraldehyde 3-phosphate. 2-Deoxy-D-ribose 5-phosphate <=> D-Glyceraldehyde 3-phosphate + Acetaldehyde (R01066, EC 4.1.2.4). Catalysed by deoxyribose-phosphate aldolase: deoC (Bsp3421_002284), deoC (Bsp3421_003140).
  Deoxyribose <=> 2-Deoxy-D-ribose 5-phosphate. 2-Deoxy-D-ribose 5-phosphate + ADP <=> Deoxyribose + ATP (R02750, EC 2.7.1.15, 2.7.1.229). Catalysed by ribokinase: rbsK; deoxyribokinase: rbsK (Bsp3421_002281).
  D-Ribose 1,5-bisphosphate => 5-Phospho-alpha-D-ribose 1-diphosphate. D-Ribose 1,5-bisphosphate + ATP <=> 5-Phospho-alpha-D-ribose 1-diphosphate + ADP (R06836, EC 2.7.4.23). Catalysed by ribose 1,5-bisphosphokinase: phnN (Bsp3421_002529).

The pathway described above: Pentose phosphate pathway - Burkholderia sp. FERM BP-3421
KEGG pathway burf00030
Class: Metabolism > Carbohydrate metabolism

Modules complete in this genome:
  Pentose phosphate pathway (Pentose phosphate cycle) (M00004)
  Pentose phosphate pathway, oxidative phase, glucose-6P => ribulose-5P (M00006)
  Pentose phosphate pathway, non-oxidative phase, fructose-6P => ribose-5P (M00007)
  Entner-Doudoroff pathway, glucose-6P => glyceraldehyde-3P + pyruvate (M00008)
